De Novo Triacylglycerol Biosynthesis TG(18:1(9Z)/14:1(9Z)/18:2(9Z,12Z)) (SMP0022251, PW023126)

Organism: Homo sapiens
Category: Metabolite Pathway / Metabolic

Summary:
A triglyceride (TG, triacylglycerol, TAG, or triacylglyceride) is an ester derived from glycerol and three fatty acids. Triglycerides are the main constituents of body fat in humans and other animals, as well as vegetable fat. They are also present in the blood to enable the bidirectional transference of adipose fat and blood glucose from the liver, and are a major component of human skin oils. (Wikipedia) De novo biosynthesis of triglycerides is also known as the phosphatidic acid pathway, and it is mainly associated with the liver and adipose tissue. All membrane-localized enzymes are coloured dark green in the image. First, dihydroxyacetone phosphate (or glycerone phosphate) from glycolysis is used by the cytosolic enzyme glycerol-3-phosphate dehydrogenase [NAD(+)] to synthesize sn-glycerol 3-phosphate. Second, the mitochondrial outer membrane enzyme glycerol-3-phosphate acyltransferase esterifies an acyl-group to the sn-1 position of sn-glycerol 3-phosphate to form 1-acyl-sn-glycerol 3-phosphate (lysophosphatidic acid or LPA). The next three steps are localized to the endoplasmic reticulum membrane. The enzyme 1-acyl-sn-glycerol-3-phosphate acyltransferase converts LPA into phosphatidic acid (1,2-diacyl-sn-glycerol 3-phosphate) by esterifying an acyl-group to the sn-2 position of the glycerol backbone. Next, magnesium-dependent phosphatidate phosphatase catalyzes the conversion of phosphatidic acid into diacylglycerol. Last, the enzyme diacylglycerol O-acyltransferase synthesizes triacylglycerol from diacylglycerol and a fatty acyl-CoA.

Reactions and transport:
1. NADH + Dihydroxyacetone phosphate + Hydrogen Ion => NAD + Glycerol 3-phosphate; catalysed by Glycerol-3-phosphate dehydrogenase [NAD(+)], cytoplasmic (GPD1)
2. Oleoyl-CoA + Glycerol 3-phosphate => Coenzyme A + LPA(18:1(9Z)/0:0); catalysed by Glycerol-3-phosphate acyltransferase 1, mitochondrial (GPAM)
3. LPA(18:1(9Z)/0:0) + Myristoleoyl-CoA => Coenzyme A + PA(18:1(9Z)/14:1(9Z)); catalysed by 1-acyl-sn-glycerol-3-phosphate acyltransferase alpha (AGPAT1)
4. PA(18:1(9Z)/14:1(9Z)) + Water => DG(18:1(9Z)/14:1(9Z)/0:0) + Phosphate; catalysed by Phosphatidate phosphatase LPIN1 (LPIN1)
5. Linoleoyl-CoA + DG(18:1(9Z)/14:1(9Z)/0:0) => Coenzyme A + TG(18:1(9Z)/14:1(9Z)/18:2(9Z,12Z)); catalysed by Diacylglycerol O-acyltransferase 1 (DGAT1)

Linked pathways:
Glycolysis via Dihydroxyacetone phosphate

Proteins:
Glycerol-3-phosphate acyltransferase 1, mitochondrial (GPAM, Q9HCL2); Glycerol-3-phosphate dehydrogenase [NAD(+)], cytoplasmic (GPD1, P21695); 1-acyl-sn-glycerol-3-phosphate acyltransferase alpha (AGPAT1, Q99943); Diacylglycerol O-acyltransferase 1 (DGAT1, O75907); Phosphatidate phosphatase LPIN1 (LPIN1, Q14693)

Metabolites:
Coenzyme A; DG(18:1(9Z)/14:1(9Z)/0:0); Dihydroxyacetone phosphate; Glycerol 3-phosphate; Hydrogen Ion; LPA(18:1(9Z)/0:0); Linoleoyl-CoA; Myristoleoyl-CoA; NAD; NADH; Oleoyl-CoA; PA(18:1(9Z)/14:1(9Z)); Phosphate; TG(18:1(9Z)/14:1(9Z)/18:2(9Z,12Z)); Water

References:
PMID 18238778, PMID 21873652, PMID 16214399, PMID 8944226, PMID 24549054, PMID 7772607, PMID 14702039, PMID 17974005